One subsystem of EMBL GEMs Bacteroides coprophilus DSM 18228 JCM 13818, a genome-scale metabolic model of Bacteroides coprophilus DSM 18228 JCM 13818: 3 reactions and 2 genes.
The model file names no subsystems; reactions are grouped by the subsystem or pathway that their identifiers have in BiGG, VMH, KEGG or MetaCyc, so a group may be only a fragment of its pathway.

1. Starch hydrolysis by alpha-1,4-amylase and alpha-1,6 pullulanase
   499 H2O + Starch n=1200 repeat units (300 repeat units amylose, 900 repeat units amylopectin, corresponds to potatoe starch) → 100 D-Glucose + 100 Maltose + 300 Maltotriose  (extracellular space)
   Genes: pulA and I6J50_RS16705

2. Amylose hydrolysis by alpha-1,4-amylase
   199 H2O + Amylose (n=300 repeat units, alpha-1,4-glc) → 100 D-Glucose + 100 Maltose  (extracellular space)
   Genes: I6J50_RS16705

3. Pullulane hydrolysis by alpha-1,6 pullulanase and ?
   399 H2O + Pullulan (n=1200 repeat units, alpha-1,4 and alph-1,6 bounds) → 400 Maltotriose  (extracellular space)
   Genes: pulA

Subsystem: Starch metabolism